One subsystem of Hyphomicrobium-nitrativorans (paromita98/RECONSTRUCTION-OF-GENOME-SCALE-METABOLIC-MODEL), a genome-scale metabolic model of Hyphomicrobium nitrativorans: 11 reactions and 2 genes.

- H2O + NADP + p-Hydroxybenzaldehyde ⇌ 2 H+ + NADPH + 4-Hydroxybenzoate in the cytosol. 4-Hydroxybenzaldehyde:NADP+ oxidoreductase (EC 1.2.1.7), no gene assigned.
- H2O + NADP + Benzaldehyde ⇌ 2 H+ + NADPH + Benzoate in the cytosol. benzaldehyde:NADP+ oxidoreductase (EC 1.2.1.7), no gene assigned.
- NAD + 2-phenylethanol ⇌ H+ + NADH + alpha-Tolualdehyde in the cytosol. Phenylethylalcohol:NAD+ oxidoreductase (EC 1.1.1.1), no gene assigned.
- NAD + Tyrosol ⇌ H+ + NADH + 4-Hydroxyphenylacetaldehyde in the cytosol. 4-Hydroxyphenylethanol:NAD+ oxidoreductase (EC 1.1.1.1), no gene assigned.
- H2O + NADP + p-Tolualdehyde ⇌ 2 H+ + NADPH + Toluate in the cytosol. p-Methylbenzaldehyde:NADP+ oxidoreductase (EC 1.2.1.28), encoded by NC_022997_1_1481145_1479727.
- H2O + NAD + p-Tolualdehyde ⇌ 2 H+ + NADH + Toluate in the cytosol. Benzaldehyde dehydrogenase (EC 1.2.1.7), no gene assigned.
- H2O + NADP + o-Tolualdehyde ⇌ 2 H+ + NADPH + o-Toluate in the cytosol. rxn03934 (EC 1.2.1.28), encoded by NC_022997_1_1481145_1479727.
- H2O + NADP + m-Tolualdehyde ⇌ 2 H+ + NADPH + m-toluate in the cytosol. rxn03935 (EC 1.2.1.28), encoded by NC_022997_1_1481145_1479727.
- H2O + NAD + m-Tolualdehyde ⇌ 2 H+ + NADH + m-toluate in the cytosol. Benzaldehyde dehydrogenase (EC 1.2.1.7), no gene assigned.
- H2O + NADP + 3-Hydroxybenzaldehyde ⇌ 2 H+ + NADPH + 3-Hydroxybenzoate in the cytosol. 3-hydroxybenzaldehyde:NADP+ oxidoreductase (EC 1.2.1.7), no gene assigned.
- H+ + O2 + NADH + 3-Hydroxybenzoate → H2O + NAD + Gentisate in the cytosol. 3-hydroxybenzoate,NADH:oxygen oxidoreductase (6-hydroxylating) (EC 1.14.13.24), encoded by NC_022997_1_3427673_3426570.

Subsystem: m-cresol degradation